# Phosphatidylcholine/Phosphatidylethanolamine Biosynthesis PC(18:0/20:4(5Z,8Z,11Z,14Z)) | PE(18:0/20:4(5Z,8Z,11Z,14Z)) (SMP0100206, PW101233)

Organism: Caenorhabditis elegans
Category: Metabolite Pathway / Metabolic

## Reactions and transport
1. Ethanolamine + Adenosine triphosphate => Adenosine diphosphate + Hydrogen Ion + O-Phosphoethanolamine; catalyst: Putative choline kinase B3 (ckb-3); EC 2.7.1.82
2. Cytidine triphosphate + O-Phosphoethanolamine => CDP-Ethanolamine + Pyrophosphate; catalyst: Phosphocholine CYtidylylTransferase (pcyt-2.1); EC 2.7.7.14
3. CDP-Ethanolamine + DG(18:0/20:4(5Z,8Z,11Z,14Z)/0:0) => Cytidine monophosphate + PE(18:0/20:4(5Z,8Z,11Z,14Z)); catalyst: Choline/EthanolaminePhosphoTransferase (cept-1)
4. Transport: PE(18:0/20:4(5Z,8Z,11Z,14Z)) [Endoplasmic Reticulum Membrane] => PE(18:0/20:4(5Z,8Z,11Z,14Z)) [Mitochondrial Inner Membrane]
5. Transport: PS(18:0/20:4(5Z,8Z,11Z,14Z)) [Endoplasmic Reticulum Membrane] => PS(18:0/20:4(5Z,8Z,11Z,14Z)) [Mitochondrial Inner Membrane]
6. PS(18:0/20:4(5Z,8Z,11Z,14Z)) => Carbon dioxide + PE(18:0/20:4(5Z,8Z,11Z,14Z)); catalyst: Phosphatidylserine decarboxylase proenzyme, mitochondrial (psd-1)
7. DG(18:0/20:4(5Z,8Z,11Z,14Z)/0:0) + CDP-Choline => Cytidine monophosphate + Hydrogen Ion + PC(18:0/20:4(5Z,8Z,11Z,14Z)); catalyst: Choline/EthanolaminePhosphoTransferase (cept-1)
8. L-Serine + PC(18:0/20:4(5Z,8Z,11Z,14Z)) => PS(18:0/20:4(5Z,8Z,11Z,14Z)) + Choline; catalyst: PhosphatidylSerine SYnthase (pssy-1); EC 2.7.8.-
9. Choline + Adenosine triphosphate => Adenosine diphosphate + Phosphorylcholine; catalyst: Putative choline kinase B3 (ckb-3)
10. Cytidine triphosphate + Phosphorylcholine => CDP-Choline + Pyrophosphate; catalyst: Putative choline-phosphate cytidylyltransferase (pcyt-1); EC 2.7.7.15

## Proteins
PhosphatidylSerine SYnthase (pssy-1, Q09643); Phosphocholine CYtidylylTransferase (pcyt-2.1, X5LPX5); Putative choline-phosphate cytidylyltransferase (pcyt-1, P49583); Phosphatidylserine decarboxylase proenzyme, mitochondrial (psd-1, Q10949); Choline/EthanolaminePhosphoTransferase (cept-1, G5EC09); Putative choline kinase B3 (ckb-3, P46560)

## Metabolites
Adenosine diphosphate; Adenosine triphosphate; CDP-Choline; CDP-Ethanolamine; Carbon dioxide; Choline; Cytidine monophosphate; Cytidine triphosphate; DG(18:0/20:4(5Z,8Z,11Z,14Z)/0:0); Ethanolamine; Hydrogen Ion; L-Serine; O-Phosphoethanolamine; PC(18:0/20:4(5Z,8Z,11Z,14Z)); PE(18:0/20:4(5Z,8Z,11Z,14Z)); PS(18:0/20:4(5Z,8Z,11Z,14Z)); Phosphorylcholine; Pyrophosphate

## Summary
Phosphatidylcholines (PC) are a class of phospholipids that incorporate a phosphocholine headgroup into a diacylglycerol backbone. They are the most abundant phospholipid in eukaryotic cell membranes and has both structural and signalling roles. In eukaryotes, there exist two phosphatidylcholine biosynthesis pathways: the Kennedy pathway and the methylation pathway. The Kennedy pathway begins with the direct phosphorylation of free choline into phosphocholine followed by conversion into CDP-choline and subsequently phosphatidylcholine. It is the major synthesis route in animals. In the visualization, all enzymes that are dark green in colour are membrane-localized. The first reaction of the Kennedy pathway involves the cytosol-localized enzyme choline/ethanolamine kinase catalyzing the conversion of choline into phosphocholine. Second, choline-phosphate cytidylyltransferase, localized to the endoplasmic reticulum membrane, catalyzes the conversion of phosphocholine to CDP-choline. Last, choline/ethanolaminephosphotransferase catalyzes phosphatidylcholine biosynthesis from CDP-choline. It requires either magnesium or manganese ions as cofactors. A parallel Kennedy pathway forms phosphatidylethanolamine from ethanolamine. Phosphatidylethanolamines (PE) are a class of phospholipids that incorporate a phosphoric acid headgroup into a diacylglycerol backbone. They are the second most abundant phospholipid in eukaryotic cell membranes, and contrary to phosphatidylcholine, they are concentrated with phosphatidylserine in the cell membrane's inner leaflet. Phosphatidylethanolamine is also synthesized from phosphatidylserine at the mitochondrial inner membrane by phosphatidylserine decarboxylase. Phosphatidylserine, itself, is synthesized using a base-exchange reaction with phosphatidylcholine. This reaction is catalyzed by phosphatidylserine synthase which is located in the endoplasmic reticulum membrane.

## References
PMID 28978773, PMID 26121959, PMID 9851916, PMID 12758145